One subsystem of blankName (bioengtaltech/eciYali5-GEM), a genome-scale metabolic model of Yarrowia lipolytica CLIB122: 4 reactions and 14 genes.

- H+_p+1 [cytoplasm] + ATP [cytoplasm] + H2O [cytoplasm] + 0.00275299 prot_Q6C0I1 [cytoplasm] + 0.00659065 prot_Q6C1H5 [cytoplasm] + 0.00423137 prot_Q6C1K0 [cytoplasm] + 0.00273869 prot_Q6C3X5 [cytoplasm] + 0.00949933 prot_Q6C4E9 [cytoplasm] + 0.00230223 prot_Q6C5Q2 [cytoplasm] + 0.0154741 prot_Q6C6F6 [cytoplasm] + 0.00819927 prot_Q6C6K9 [cytoplasm] + 0.00480772 prot_Q6CAR5 [cytoplasm] + 0.00716617 prot_Q6CH91 [cytoplasm] + 0.0112018 prot_Q6CHD8 [cytoplasm] + 0.0021186 prot_W0TYM5 [cytoplasm] → ADP [cytoplasm] + 2 H+_p+1 [Golgi] + phosphate [cytoplasm]. V-ATPase, Golgi, encoded by YALI0A11143g and YALI0E11355g and YALI0D00583g and YALI0E08617g and YALI0A09900g and YALI0F15631g and YALI0E16192g and YALI0F24475g and YALI0F16181g and YALI0E31471g and YALI0E27346g and YALI0E09933g.
- H+_p+1 [cytoplasm] + ATP [cytoplasm] + H2O [cytoplasm] + 0.0151583 prot_Q6BZT1 [cytoplasm] + 0.0033691 prot_Q6C2A7 [cytoplasm] → ADP [cytoplasm] + 2 H+_p+1 [Golgi] + phosphate [cytoplasm]. V-ATPase, Golgi, encoded by YALI0F31119g and YALI0F09405g.
- H+_p+1 [cytoplasm] + ATP [cytoplasm] + H2O [cytoplasm] + 0.00275299 prot_Q6C0I1 [cytoplasm] + 0.00659065 prot_Q6C1H5 [cytoplasm] + 0.00423137 prot_Q6C1K0 [cytoplasm] + 0.00273869 prot_Q6C3X5 [cytoplasm] + 0.00949933 prot_Q6C4E9 [cytoplasm] + 0.00230223 prot_Q6C5Q2 [cytoplasm] + 0.0154741 prot_Q6C6F6 [cytoplasm] + 0.00819927 prot_Q6C6K9 [cytoplasm] + 0.00480772 prot_Q6CAR5 [cytoplasm] + 0.00716617 prot_Q6CH91 [cytoplasm] + 0.0112018 prot_Q6CHD8 [cytoplasm] + 0.0021186 prot_W0TYM5 [cytoplasm] → 2 H+_p+1 [vacuole] + ADP [cytoplasm] + phosphate [cytoplasm]. V-ATPase, vacuole, encoded by YALI0A11143g and YALI0E11355g and YALI0D00583g and YALI0E08617g and YALI0A09900g and YALI0F15631g and YALI0E16192g and YALI0F24475g and YALI0F16181g and YALI0E31471g and YALI0E27346g and YALI0E09933g. Closed in the default model.
- H+_p+1 [cytoplasm] + ATP [cytoplasm] + H2O [cytoplasm] + 0.0151583 prot_Q6BZT1 [cytoplasm] + 0.0033691 prot_Q6C2A7 [cytoplasm] → 2 H+_p+1 [vacuole] + ADP [cytoplasm] + phosphate [cytoplasm]. V-ATPase, vacuole, encoded by YALI0F31119g and YALI0F09405g. Closed in the default model.

Subsystem: ATPase